Path2Models BMID000000142070: Thiamine metabolism
Organism: Halobacteroides halobius (strain ATCC 35273 / DSM 5150 / MD-1)
11 reactions and 10 genes.
The model assigns no subsystems; reactions are grouped by the KEGG pathway of their KEGG reaction, so a group may be only a fragment of its pathway. Arrows are two-way because the pipeline did not curate directions.

reaction | equation | compartment | EC | gene rule | PMID
ATP:thiamine-diphosphate phosphotransferase | Thiamin triphosphate + ADP <=> ATP + Thiamine diphosphate | intracellular | 2.7.4.15, 2.7.6.2 | Halha_1297 | -
ATP:thiamine diphosphotransferase | H(+) + AMP + Thiamine diphosphate <=> ATP + Thiamine | intracellular | 2.7.6.2 | Halha_1297 | -
Thiamin-triphosphate phosphohydrolase | Thiamin triphosphate + H2O <=> H(+) + Thiamine diphosphate + phosphate | intracellular | 3.6.1.28 | Halha_1297 | -
L-cysteine:[ThiI] sulfurtransferase | L-cysteine zwitterion + [Enzyme]-cysteine <=> L-alanine zwitterion + [Enzyme]-S-sulfanylcysteine | intracellular | 2.8.1.7 | Halha_0466 or Halha_1352 or Halha_1817 | -
R07461 | [Enzyme]-S-sulfanylcysteine + C15813 <=> C15814 | intracellular | - | Halha_1351 | -
ATP:4-amino-2-methyl-5-phosphomethylpyrimidine phosphotransferase | 2-Methyl-4-amino-5-hydroxymethylpyrimidine diphosphate + ADP <=> ATP + 4-amino-2-methyl-5-phosphonatomethylpyrimidine(2-) | intracellular | 2.7.4.7 | Halha_0782 | -
ATP:4-amino-5-hydroxymethyl-2-methylpyrimidine 5-phosphotransferase | H(+) + ADP + 4-amino-2-methyl-5-phosphonatomethylpyrimidine(2-) <=> ATP + 4-amino-5-hydroxymethyl-2-methylpyrimidine | intracellular | 2.7.1.49 | Halha_0782 | -
R03472 | 4-amino-5-hydroxymethyl-2-methylpyrimidine <=> 5-amino-1-(5-phosphonato-D-ribosyl)imidazol-3-ium | intracellular | - | Halha_0783 | -
2-methyl-4-amino-5-hydroxymethylpyrimidine-diphosphate:4-methyl-5-(2-phosphoethyl)-thiazole 2-methyl-4-aminopyridine-5-methenyltransferase | H(+) + 2-Methyl-4-amino-5-hydroxymethylpyrimidine diphosphate + 4-methyl-5-(2-phosphonatooxyethyl)thiazole(2-) <=> diphosphate(3-) + thiamine(1+) monophosphate(2-) | intracellular | 2.5.1.3 | Halha_1310 | -
ATP:[ThiS] adenylyltransferase | diphosphate(3-) + C15813 <=> C15810 + ATP | intracellular | 2.7.7.73 | Halha_1309 | -
1-Deoxy-D-xylulose-5-phosphate pyruvate-lyase (carboxylating) | H(+) + pyruvate + D-glyceraldehyde 3-phosphate <=> CO(2) + 1-deoxy-D-xylulose 5-phosphate(2-) | intracellular | 2.2.1.7 | Halha_0562 | -